Pathway: Biosynthesis of nucleotide sugars - Staphylococcus aureus subsp. aureus TCH60
KEGG pathway suq01250
Organism: Staphylococcus aureus subsp. aureus TCH60 (Prokaryotes > Bacteria > Bacilli > Staphylococcus)
The steps and any description are KEGG's general ones. This genome's genes are matched to them by orthology.
Class: Pathway map

[UDP-MurNAc biosynthesis, Fru-6P => UDP-MurNAc (module M00995, complete in this genome)]
Step 1: D-Fructose 6-phosphate => D-Glucosamine 6-phosphate. L-Glutamine + D-Fructose 6-phosphate <=> L-Glutamate + D-Glucosamine 6-phosphate (R00768, EC 2.6.1.16). Catalysed by glutamine---fructose-6-phosphate transaminase (isomerizing): glmS (HMPREF0772_11039).
Step 2: D-Glucosamine 6-phosphate => alpha-D-Glucosamine 1-phosphate. alpha-D-Glucosamine 1-phosphate <=> D-Glucosamine 6-phosphate (R02060, EC 5.4.2.10). Catalysed by phosphoglucosamine mutase: glmM (HMPREF0772_11031).
Step 3: alpha-D-Glucosamine 1-phosphate => N-Acetyl-alpha-D-glucosamine 1-phosphate. Acetyl-CoA + alpha-D-Glucosamine 1-phosphate <=> CoA + N-Acetyl-alpha-D-glucosamine 1-phosphate (R05332, EC 2.3.1.157). Catalysed by bifunctional UDP-N-acetylglucosamine pyrophosphorylase / glucosamine-1-phosphate N-acetyltransferase: glmU (HMPREF0772_10020).
Step 4: N-Acetyl-alpha-D-glucosamine 1-phosphate => UDP-N-acetyl-alpha-D-glucosamine. UTP + N-Acetyl-alpha-D-glucosamine 1-phosphate <=> Diphosphate + UDP-N-acetyl-alpha-D-glucosamine (R00416, EC 2.7.7.23). Catalysed by bifunctional UDP-N-acetylglucosamine pyrophosphorylase / glucosamine-1-phosphate N-acetyltransferase: glmU.
Step 5: UDP-N-acetyl-alpha-D-glucosamine => UDP-N-acetyl-3-(1-carboxyvinyl)-D-glucosamine. Phosphoenolpyruvate + UDP-N-acetyl-alpha-D-glucosamine <=> UDP-N-acetyl-3-(1-carboxyvinyl)-D-glucosamine + Orthophosphate (R00660, EC 2.5.1.7). Catalysed by UDP-N-acetylglucosamine 1-carboxyvinyltransferase: murA (HMPREF0772_11066), murA (HMPREF0772_11092).
Step 6: UDP-N-acetyl-3-(1-carboxyvinyl)-D-glucosamine => UDP-N-acetylmuramate. UDP-N-acetylmuramate + NAD+ <=> UDP-N-acetyl-3-(1-carboxyvinyl)-D-glucosamine + NADH + H+ (R03191, EC 1.3.1.98). Catalysed by UDP-N-acetylmuramate dehydrogenase: murB (HMPREF0772_12446). Alternatively: UDP-N-acetylmuramate + NADP+ <=> UDP-N-acetyl-3-(1-carboxyvinyl)-D-glucosamine + NADPH + H+ (R03192, EC 1.3.1.98). Catalysed by UDP-N-acetylmuramate dehydrogenase: murB.

[UDP-L-FucNAc biosynthesis, UDP-GlcNAc => UDP-L-FucNAc (module M00923, complete in this genome)]
Step 1: UDP-N-acetyl-alpha-D-glucosamine => UDP-2-acetamido-2,6-dideoxy-beta-L-arabino-hexos-4-ulose. UDP-N-acetyl-alpha-D-glucosamine <=> UDP-2-acetamido-2,6-dideoxy-beta-L-arabino-hexos-4-ulose + H2O (R09697, EC 4.2.1.115). Catalysed by UDP-N-acetylglucosamine 4,6-dehydratase: HMPREF0772_10345.
Step 2: UDP-2-acetamido-2,6-dideoxy-beta-L-arabino-hexos-4-ulose <=> UDP-2-acetamido-2,6-dideoxy-beta-L-lyxo-4-hexulose (R12553, EC 1.1.1.367). Catalysed by UDP-2-acetamido-2,6-beta-L-arabino-hexul-4-ose reductase: HMPREF0772_10344.
Step 3: UDP-2-acetamido-2,6-dideoxy-beta-L-lyxo-4-hexulose => UDP-2-acetamido-2,6-dideoxy-beta-L-talose. UDP-2-acetamido-2,6-dideoxy-beta-L-lyxo-4-hexulose + NADPH + H+ <=> UDP-2-acetamido-2,6-dideoxy-beta-L-talose + NADP+ (R12552, EC 1.1.1.367). Catalysed by UDP-2-acetamido-2,6-beta-L-arabino-hexul-4-ose reductase: HMPREF0772_10344.
Step 4: UDP-2-acetamido-2,6-dideoxy-beta-L-talose <=> UDP-N-acetyl-beta-L-fucosamine (R10676, EC 5.1.3.28). Catalysed by UDP-N-acetyl-L-fucosamine synthase: HMPREF0772_10343.

[UDP-Glc biosynthesis, Glc => UDP-Glc (module M00549, complete in this genome)]
Step 1: alpha-D-Glucose => alpha-D-Glucose 6-phosphate. ATP + alpha-D-Glucose <=> ADP + alpha-D-Glucose 6-phosphate (R01786, EC 2.7.1.2). Catalysed by glucokinase: HMPREF0772_11594.
Step 2: alpha-D-Glucose 6-phosphate => D-Glucose 1-phosphate. D-Glucose 1-phosphate <=> alpha-D-Glucose 6-phosphate (R00959, EC 5.4.2.2). Catalysed by phosphoglucomutase: HMPREF0772_10700.
Step 3: D-Glucose 1-phosphate => UDP-glucose. UTP + D-Glucose 1-phosphate <=> Diphosphate + UDP-glucose (R00289, EC 2.7.7.9). Catalysed by UTP--glucose-1-phosphate uridylyltransferase: galU (HMPREF0772_10697).

[UDP-ManNAcA biosynthesis, UDP-GlcNAc => UDP-ManNAcA (module M01014, complete in this genome)]
Step 1: UDP-N-acetyl-alpha-D-glucosamine <=> UDP-N-acetyl-D-mannosamine (R00420, EC 5.1.3.14). Catalysed by UDP-N-acetylglucosamine 2-epimerase (non-hydrolysing): HMPREF0772_10334, HMPREF0772_11080.
Step 2: UDP-N-acetyl-D-mannosamine => UDP-N-acetyl-D-mannosaminouronate. UDP-N-acetyl-D-mannosamine + 2 NAD+ + H2O <=> UDP-N-acetyl-D-mannosaminouronate + 2 NADH + 2 H+ (R03317, EC 1.1.1.336). Catalysed by UDP-N-acetyl-D-mannosaminuronic acid dehydrogenase: HMPREF0772_10335.

[Further reactions]
UDP-N-acetyl-alpha-D-glucosamine => UDP-2-acetamido-4-dehydro-2,6-dideoxyglucose. UDP-N-acetyl-alpha-D-glucosamine <=> UDP-2-acetamido-4-dehydro-2,6-dideoxyglucose + H2O (R10266, EC 4.2.1.135). Catalysed by UDP-N-acetylglucosamine 4,6-dehydratase: HMPREF0772_10346.
D-Fructose 6-phosphate <=> D-Mannose 6-phosphate. D-Mannose 6-phosphate <=> D-Fructose 6-phosphate (R00772, EC 5.3.1.8). Catalysed by mannose-6-phosphate isomerase: manA (HMPREF0772_10545), manA (HMPREF0772_11047).
UDP-glucose <=> UDP-alpha-D-galactose (R00291, EC 5.1.3.2). Catalysed by UDP-glucose 4-epimerase: HMPREF0772_10370.
alpha-D-Glucose 6-phosphate <=> D-Fructose 6-phosphate (R13199, EC 5.3.1.9). Catalysed by glucose-6-phosphate isomerase: pgi (HMPREF0772_12284).
D-Fructose => D-Fructose 6-phosphate. ATP + D-Fructose <=> ADP + D-Fructose 6-phosphate (R00760, EC 2.7.1.4). Catalysed by fructokinase: HMPREF0772_11159.

[Modules complete in this genome]
UDP-Glc biosynthesis, Glc => UDP-Glc (M00549)
UDP-L-FucNAc biosynthesis, UDP-GlcNAc => UDP-L-FucNAc (M00923)
UDP-GlcNAc biosynthesis, prokaryotes, Fru-6P => UDP-GlcNAc (M00909)
UDP-MurNAc biosynthesis, Fru-6P => UDP-MurNAc (M00995)
UDP-ManNAcA biosynthesis, UDP-GlcNAc => UDP-ManNAcA (M01014)
